Cell wall biosynthesis in Prevotella buccae ATCC 33574
Subsystem of AGORA 1.03 Prevotella buccae ATCC 33574, a genome-scale metabolic model of Prevotella buccae ATCC 33574. It holds 28 reactions and 16 genes.

1. D-alanine-polyphosphoribitol ligase
   45 D-alanine + 45 ATP + Prenol-45n teichoic acid => 45 AMP + 45 H2O + 45 Diphosphate + Prenol-45n teichoic acid-alanine substituted  (cytosol)
   Genes: g.3531.peg.2609 and unknown genes

2. R07384
   CMP + 2 H+ + Plasmenylethanolamine <=> 1-Alkenyl-2-acylglycerol + CDP-ethanolamine(1-)  (cytosol)
   Genes: g.3531.peg.1425

3. Ethanolamine ammonia-lyase, EC 4.3.1.7
   Ethanolamine => acetaldehyde + Ammonium  (cytosol)
   Genes: g.3531.peg.2594

4. glucosamine-1-phosphate N-acetyltransferase, EC 2.3.1.157, 2.3.1.4
   Acetyl-CoA + D-Glucosamine 1-phosphate => N-Acetyl-D-glucosamine 1-phosphate + CoA + H+  (cytosol)
   Genes: unknown gene

5. phosphoglucosamine mutase, EC 5.4.2.10
   D-Glucosamine 1-phosphate <=> D-Glucosamine 6-phosphate  (cytosol)
   Genes: 873513.3.peg.969

6. DTDP-4-Dehydrorhamnose 3, 5-Epimerase, EC 5.1.3.13
   dTDP-4-dehydro-6-deoxy-alpha-D-glucose(2-) => dTDP-4-dehydro-6-deoxy-L-mannose(2-)  (cytosol)
   Genes: g.3531.peg.1939

7. myristoyl-lipoteichoic acid synthesis (n=24), linked, N-acetylglucosamine substituted
   Myristoyllipoteichoic acid (n=24), linked, unsubstituted + 24 UDP-N-acetyl-alpha-D-glucosamine(2-) <=> 24 H+ + Myristoyllipoteichoic acid (n=24), linked, N-acetyl-D-glucosamine + 24 UDP  (cytosol)
   Genes: g.3531.peg.2279

8. palmitoyl-lipoteichoic acid synthesis (n=24), linked, N-acetylglucosamine substituted
   Palmitoyllipoteichoic acid (n=24), linked, unsubstituted + 24 UDP-N-acetyl-alpha-D-glucosamine(2-) <=> 24 H+ + Palmitoyllipoteichoic acid (n=24), linked, N-acetyl-D-glucosamine + 24 UDP  (cytosol)
   Genes: g.3531.peg.2279

9. stearoyl-lipoteichoic acid synthesis (n=24), linked, N-acetylglucosamine substituted
   Stearoyllipoteichoic acid (n=24), linked, unsubstituted + 24 UDP-N-acetyl-alpha-D-glucosamine(2-) <=> 24 H+ + Stearoyllipoteichoic acid (n=24), linked, N-acetyl-D-glucosamine + 24 UDP  (cytosol)
   Genes: g.3531.peg.2279

10. anteisopentadecanoyl-lipoteichoic acid synthesis (n=24), linked, N-acetylglucosamine substituted
   Anteisopentadecanoyllipoteichoic acid (n=24), linked, unsubstituted + 24 UDP-N-acetyl-alpha-D-glucosamine(2-) <=> Anteisopentadecanoyllipoteichoic acid (n=24), linked, N-acetyl-D-glucosamine + 24 H+ + 24 UDP  (cytosol)
   Genes: g.3531.peg.2279

11. anteisoheptadecanoyl-lipoteichoic acid synthesis (n=24), linked, N-acetylglucosamine substituted
   Anteisoheptadecanoyllipoteichoic acid (n=24), linked, unsubstituted + 24 UDP-N-acetyl-alpha-D-glucosamine(2-) <=> Anteisoheptadecanoyllipoteichoic acid (n=24), linked, N-acetyl-D-glucosamine + 24 H+ + 24 UDP  (cytosol)
   Genes: g.3531.peg.2279

12. isotetradecanoyl-lipoteichoic acid synthesis (n=24), linked, N-acetylglucosamine substituted
   Isotetradecanoyllipoteichoic acid (n=24), linked, unsubstituted + 24 UDP-N-acetyl-alpha-D-glucosamine(2-) <=> 24 H+ + Isotetradecanoyllipoteichoic acid (n=24), linked, N-acetyl-D-glucosamine + 24 UDP  (cytosol)
   Genes: g.3531.peg.2279

13. isopentadecanoyl-lipoteichoic acid synthesis (n=24), linked, N-acetylglucosamine substituted
   Isopentadecanoyllipoteichoic acid (n=24), linked, unsubstituted + 24 UDP-N-acetyl-alpha-D-glucosamine(2-) <=> 24 H+ + Isopentadecanoyllipoteichoic acid (n=24), linked, N-acetyl-D-glucosamine + 24 UDP  (cytosol)
   Genes: g.3531.peg.2279

14. isohexadecanoyl-lipoteichoic acid synthesis (n=24), linked, N-acetylglucosamine substituted
   Isohexadecanoyllipoteichoic acid (n=24), linked, unsubstituted + 24 UDP-N-acetyl-alpha-D-glucosamine(2-) <=> 24 H+ + Isohexadecanoyllipoteichoic acid (n=24), linked, N-acetyl-D-glucosamine + 24 UDP  (cytosol)
   Genes: g.3531.peg.2279

15. isoheptadecanoyl-lipoteichoic acid synthesis (n=24), linked, N-acetylglucosamine substituted
   Isoheptadecanoyllipoteichoic acid (n=24), linked, unsubstituted + 24 UDP-N-acetyl-alpha-D-glucosamine(2-) <=> 24 H+ + Isoheptadecanoyllipoteichoic acid (n=24), linked, N-acetyl-D-glucosamine + 24 UDP  (cytosol)
   Genes: g.3531.peg.2279

16. UDP-N-acetylenolpyruvoylglucosamine reductase, EC 1.3.1.98
   H+ + NADPH + UDP-N-acetyl-3-O-(1-carboxyvinyl)-D-glucosamine => NADP+ + UDP-N-acetylmuramate  (cytosol)
   Genes: g.3531.peg.628

17. UDP-N-acetylmuramoyl-L-alanine synthetase, EC 6.3.2.8
   L-alanine + ATP + UDP-N-acetylmuramate => ADP + H+ + phosphate + UDP-N-acetylmuramoyl-L-alanine  (cytosol)
   Genes: g.3531.peg.1575

18. UDP-N-acetylmuramoyl-L-alanyl-D-glutamate synthetase, EC 6.3.2.9
   ATP + D-Glutamate + UDP-N-acetylmuramoyl-L-alanine => ADP + H+ + phosphate + UDP-N-acetylmuramoyl-L-alanyl-D-glutamate  (cytosol)
   Genes: g.3531.peg.1060

19. UDP-N-acetylmuramoyl-L-alanyl-D-glutamyl-meso-2,6-diaminopimelate synthetase, EC 6.3.2.13
   meso-2,6-Diaminoheptanedioate + ATP + UDP-N-acetylmuramoyl-L-alanyl-D-glutamate => ADP + H+ + phosphate + UDP-N-acetylmuramoyl-L-alanyl-D-gamma-glutamyl-meso-2,6-diaminopimelate  (cytosol)
   Genes: g.3531.peg.1270

20. UDP-N-acetylmuramoyl-L-alanyl-D-glutamyl-meso-2,6-diaminopimeloyl-D-alanyl-D-alanine synthetase, EC 6.3.2.10
   D-Alanyl-D-alanine + ATP + UDP-N-acetylmuramoyl-L-alanyl-D-gamma-glutamyl-meso-2,6-diaminopimelate => ADP + H+ + phosphate + UDP-N-acetylmuramoyl-L-alanyl-D-glutamyl-meso-2,6-diaminopimeloyl-D-alanyl-D-alanine  (cytosol)
   Genes: g.3531.peg.1743 or g.3531.peg.2356

21. phospho-N-acetylmuramoyl-pentapeptide-transferase (meso-2,6-diaminopimelate), EC 2.7.8.13
   Undecaprenyl phosphate + UDP-N-acetylmuramoyl-L-alanyl-D-glutamyl-meso-2,6-diaminopimeloyl-D-alanyl-D-alanine => Undecaprenyl-diphospho-N-acetylmuramoyl-L-alanyl-D-glutamyl-meso-2,6-diaminopimeloyl-D-alanyl-D-alanine + UMP  (cytosol)
   Genes: g.3531.peg.1425

22. UDP-N-acetylglucosamine-N-acetylmuramyl-(pentapeptide)pyrophosphoryl-undecaprenol N-acetylglucosamine transferase, EC 2.4.1.227
   UDP-N-acetyl-alpha-D-glucosamine(2-) + Undecaprenyl-diphospho-N-acetylmuramoyl-L-alanyl-D-glutamyl-meso-2,6-diaminopimeloyl-D-alanyl-D-alanine => H+ + Undecaprenyl-diphospho-N-acetylmuramoyl-(N-acetylglucosamine)-L-ala-D-glu-meso-2,6-diaminopimeloyl-D-ala-D-ala + UDP  (cytosol)
   Genes: g.3531.peg.1961

23. Peptidoglycan subunit synthesis
   Peptidoglycan polymer (n-1 subunits) + H+ + Undecaprenyl-diphospho-N-acetylmuramoyl-(N-acetylglucosamine)-L-ala-D-glu-meso-2,6-diaminopimeloyl-D-ala-D-ala => Peptidoglycan polymer (n subunits) + CO2 + Undecaprenyl diphosphate  (cytosol)
   Genes: g.3531.peg.631

24. undecaprenyl-diphosphatase
   H2O + Undecaprenyl diphosphate => H+ + phosphate + Undecaprenyl phosphate  (cytosol)
   Genes: g.3531.peg.2398

25. UDP-N-acetylglucosamine:undecaprenylphosphate N-acetylglucosamine -1-phosphate transferase
   UDP-N-acetyl-alpha-D-glucosamine(2-) + Undecaprenyl phosphate => UMP + Undecaprenyl diphospho N-acetyl-glucosamine  (cytosol)
   Genes: g.3531.peg.2279

26. phospho-N-acetylmuramoyl-pentapeptide-transferase (gamma-glutamate), EC 2.7.8.13
   UDP-N-acetylmuramoyl-L-alanyl-gamma-D-glutamyl-L-lysyl-D-alanyl-D-alanine + Undecaprenyl phosphate => Undecaprenyl-diphospho-N-acetylmuramoyl-L-alanyl-gamma-D-glutamyl-L-lysyl-D-alanyl-D-alanine + UMP  (cytosol)
   Genes: g.3531.peg.1425

27. UDP-N-acetylglucosamine-N-acetylmuramyl-(pentapeptide)pyrophosphoryl-undecaprenol N-acetylglucosamine transferase, EC 2.4.1.227
   Undecaprenyl-diphospho-N-acetylmuramoyl-L-alanyl-gamma-D-glutamyl-L-lysyl-D-alanyl-D-alanine + UDP-N-acetyl-alpha-D-glucosamine(2-) => H+ + Undecaprenyl-diphospho-N-acetylmuramoyl-(N-acetylglucosamine)-L-alanyl-gamma-D-glutamyl-L-lysyl-D-alanyl-D-alanine + UDP  (cytosol)
   Genes: g.3531.peg.1961

28. Undecaprenyl diphosphate synthase, EC 2.5.1, 2.5.1.31, 2.5.1.
   Farnesyl diphosphate + 8 Isopentenyl diphosphate => 8 Diphosphate + Undecaprenyl diphosphate  (cytosol)
   Genes: g.3531.peg.210